One subsystem of tarmod4 (hongzhonglu/AlphaGEM), a genome-scale metabolic model of Saccharomyces cerevisiae S288C: 4 reactions and 5 genes.

1. inorganic diphosphatase, EC 3.6.1.1
   diphosphate + H2O -> H+ + 2 phosphate  (cytosol)
   Genes: P19117
   Evidence: PMID 8224193

2. NADH dehydrogenase, cytosolic/mitochondrial, EC 1.6.5.9
   H+ [cytosol] + NADH [cytosol] + ubiquinone-6 [mitochondrion] -> NAD [cytosol] + ubiquinol-6 [mitochondrion]
   Genes: O43090 or O00087 or O94284 or O14121
   Evidence: PMID 9733747

3. NADH:ubiquinone oxidoreductase, EC 1.6.5.9
   H+ + NADH + ubiquinone-6 -> NAD + ubiquinol-6  (mitochondrion)
   Genes: O43090 or O94284 or O14121

4. thiosulfate:ferricytochrome-c oxidoreductase, EC 1.8.2.2
   2 ferricytochrome c [mitochondrion] + 2 thiosulfate [cytosol] <-> 2 ferrocytochrome c [mitochondrion] + tetrathionate [cytosol]
   Note: added after the Biolog update (PR #149); R00029;tetrathionate_S Source | MetaNetX ID curated (PR #220) | KEGG ID curated (PR #220) | model.S(2597,3743) curated (PR #222) | model.S(2598,3743) curated (PR #222)

Subsystem: Oxidative phosphorylation